Pathway: Biosynthesis of secondary metabolites - Micromonospora sp. B006 (part 2 of 3)
KEGG pathway micb01110
Organism: Micromonospora sp. B006 (Prokaryotes > Bacteria > Actinomycetota > Micromonospora)
Derived from the reference map by orthology, which does not show that the pathway is active here.

Phenylalanine biosynthesis, chorismate => phenylpyruvate => phenylalanine (module M00024, partly present)
(3) Phenylpyruvate <=> L-Phenylalanine. L-Phenylalanine + 2-Oxoglutarate <=> Phenylpyruvate + L-Glutamate (R00694, EC 2.6.1.9). Catalysed by histidinol-phosphate aminotransferase: MicB006_1868, MicB006_2810, MicB006_3451, MicB006_3995.

Ergothioneine biosynthesis, bacteria, histidine => ergothioneine (module M01062, partly present)
(1) L-Glutamate + L-Cysteine => gamma-L-Glutamyl-L-cysteine. ATP + L-Glutamate + L-Cysteine <=> ADP + Orthophosphate + gamma-L-Glutamyl-L-cysteine (R00894, EC 6.3.2.2). Catalysed by glutamate---cysteine ligase: MicB006_2468.
(2) New starting compound: L-Histidine => Hercynine. L-Histidine + 3 S-Adenosyl-L-methionine + H+ <=> Hercynine + 3 S-Adenosyl-L-homocysteine (R01169, EC 2.1.1.44). Catalysed by L-histidine Nalpha-methyltransferase: MicB006_2465.
(3) gamma-L-Glutamyl-L-cysteine + Hercynine => gamma-L-Glutamyl-S-(hercyn-2-yl)-L-cysteine S-oxide. Hercynine + gamma-L-Glutamyl-L-cysteine + Oxygen <=> gamma-L-Glutamyl-S-(hercyn-2-yl)-L-cysteine S-oxide + H2O (R11013, EC 1.14.99.50). Catalysed by gamma-glutamyl hercynylcysteine S-oxide synthase: MicB006_2467.
(4) gamma-L-Glutamyl-S-(hercyn-2-yl)-L-cysteine S-oxide => S-(Hercyn-2-yl)-L-cysteine S-oxide. gamma-L-Glutamyl-S-(hercyn-2-yl)-L-cysteine S-oxide + H2O <=> S-(Hercyn-2-yl)-L-cysteine S-oxide + L-Glutamate (R11021, EC 3.5.1.118). Catalysed by gamma-glutamyl hercynylcysteine S-oxide hydrolase: MicB006_2466.
(5) S-(Hercyn-2-yl)-L-cysteine S-oxide => Ergothioneine. Reaction R11023. No gene is listed for this step.

dTDP-D-angolosamine biosynthesis (module M00803, partly present)
(1) dTDP-4-oxo-6-deoxy-D-glucose <=> dTDP-3,4-dioxo-2,6-dideoxy-D-glucose. dTDP-4-oxo-6-deoxy-D-glucose <=> dTDP-3,4-dioxo-2,6-dideoxy-D-glucose + H2O (R05518, EC 4.2.1.159). Catalysed by dTDP-4-dehydro-6-deoxy-alpha-D-glucopyranose 2,3-dehydratase: MicB006_4920.
(2) dTDP-3,4-dioxo-2,6-dideoxy-D-glucose <=> dTDP-3-oxo-2,6-dideoxy-D-glucose. Reaction R08927. No gene is listed for this step.
(3) dTDP-3-oxo-2,6-dideoxy-D-glucose <=> dTDP-2,6-dideoxy-D-kanosamine (R08928). Catalysed by dTDP-3-amino-2,3,6-trideoxy-4-keto-D-glucose/dTDP-3-amino-3,4,6-trideoxy-alpha-D-glucose/dTDP-2,6-dideoxy-D-kanosamine transaminase: MicB006_4930.
(4) dTDP-2,6-dideoxy-D-kanosamine <=> dTDP-D-angolosamine. Reaction R08929. No gene is listed for this step.

Grixazone biosynthesis, aspartate 4-semialdehyde => grixazone B (module M00905, partly present)
(1) L-Aspartate 4-semialdehyde => 2-Amino-4,5-dihydroxy-6-oxo-7-(phosphooxy)heptanoate. 2-Amino-4,5-dihydroxy-6-oxo-7-(phosphooxy)heptanoate <=> Glycerone phosphate + L-Aspartate 4-semialdehyde (R10673, EC 4.1.2.56). Catalysed by 2-amino-4,5-dihydroxy-6-oxo-7-(phosphooxy)heptanoate synthase: MicB006_2904.
(2) 2-Amino-4,5-dihydroxy-6-oxo-7-(phosphooxy)heptanoate <=> 3-Amino-4-hydroxybenzoate. 2-Amino-4,5-dihydroxy-6-oxo-7-(phosphooxy)heptanoate <=> 3-Amino-4-hydroxybenzoate + Orthophosphate + 2 H2O (R10469, EC 4.1.99.20). Catalysed by 3-amino-4-hydroxybenzoic acid synthase: MicB006_2903.
(3) 3-Amino-4-hydroxybenzoate <=> Grixazone B. Reaction R10720. No gene is listed for this step.

Zeaxanthin biosynthesis, lycopene => beta-carotene => zeaxanthin (module M01045, partly present)
(1) Lycopene <=> gamma-Carotene (R05341, EC 5.5.1.19). Catalysed by lycopene beta-cyclase: MicB006_2343.
(2) gamma-Carotene <=> beta-Carotene (R03824, EC 5.5.1.19). Catalysed by lycopene beta-cyclase: MicB006_2343.
(3) beta-Carotene <=> beta-Cryptoxanthin. Reaction R07558. No gene is listed for this step.
(4) beta-Cryptoxanthin <=> Zeaxanthin. Reaction R07559. No gene is listed for this step.

Further reactions
- OPC8-CoA <=> trans-2-Enoyl-OPC8-CoA. OPC8-CoA + FAD <=> trans-2-Enoyl-OPC8-CoA + FADH2 (R07888, EC 1.3.3.6). Catalysed by acyl-CoA oxidase: MicB006_2887.
- 3-Oxo-OPC8-CoA <=> OPC6-CoA. OPC6-CoA + Acetyl-CoA <=> CoA + 3-Oxo-OPC8-CoA (R07891, EC 2.3.1.16). Catalysed by acetyl-CoA acyltransferase: MicB006_5684, MicB006_1646, MicB006_6176.
- OPC6-CoA <=> trans-2-Enoyl-OPC6-CoA. OPC6-CoA + FAD <=> trans-2-Enoyl-OPC6-CoA + FADH2 (R07892, EC 1.3.3.6). Catalysed by acyl-CoA oxidase: MicB006_2887.
- 3-Oxo-OPC6-CoA <=> OPC4-CoA. OPC4-CoA + Acetyl-CoA <=> CoA + 3-Oxo-OPC6-CoA (R07895, EC 2.3.1.16). Catalysed by acetyl-CoA acyltransferase: MicB006_5684, MicB006_1646, MicB006_6176.
- OPC4-CoA <=> trans-2-Enoyl-OPC4-CoA. OPC4-CoA + FAD <=> trans-2-Enoyl-OPC4-CoA + FADH2 (R07896, EC 1.3.3.6). Catalysed by acyl-CoA oxidase: MicB006_2887.
- 3-Oxo-OPC4-CoA <=> (+)-7-Isojasmonic acid CoA. (+)-7-Isojasmonic acid CoA + Acetyl-CoA <=> CoA + 3-Oxo-OPC4-CoA (R07899, EC 2.3.1.16). Catalysed by acetyl-CoA acyltransferase: MicB006_5684, MicB006_1646, MicB006_6176.
- trans-Anhydromevalonate 5-phosphate <=> Isopentenyl phosphate. trans-Anhydromevalonate 5-phosphate <=> Isopentenyl phosphate + CO2 (R12895, EC 4.1.1.126). Catalysed by flavin prenyltransferase: MicB006_0357.
- Chorismate <=> 2-Amino-2-deoxyisochorismate. 2-Amino-2-deoxyisochorismate + L-Glutamate <=> Chorismate + L-Glutamine (R08956, EC 2.6.1.86). Catalysed by 2-amino-4-deoxychorismate synthase: MicB006_2906, MicB006_3169.
- 2-Amino-2-deoxyisochorismate <=> (5S,6S)-6-Amino-5-hydroxycyclohexa-1,3-diene-1-carboxylate. 2-Amino-2-deoxyisochorismate + H2O <=> (5S,6S)-6-Amino-5-hydroxycyclohexa-1,3-diene-1-carboxylate + Pyruvate (R11463, EC 3.3.2.15). Catalysed by trans-2,3-dihydro-3-hydroxyanthranilic acid synthase: MicB006_2898.
- (5S,6S)-6-Amino-5-hydroxycyclohexa-1,3-diene-1-carboxylate <=> (1R,6S)-6-Amino-5-oxocyclohex-2-ene-1-carboxylate (R09707, EC 5.3.3.17). Catalysed by trans-2,3-dihydro-3-hydroxyanthranilate isomerase: MicB006_0706.
- 5-Methylphenazine-1-carboxylate <=> Pyocyanine. 5-Methylphenazine-1-carboxylate + NADH + Oxygen <=> Pyocyanine + NAD+ + CO2 + H2O (R11346, EC 1.14.13.218). Catalysed by 5-methylphenazine-1-carboxylate 1-monooxygenase: MicB006_2976.
- 1,4-Dihydroxy-2-naphthoyl-CoA <=> 1,4-Dihydroxy-2-naphthoate. 1,4-Dihydroxy-2-naphthoyl-CoA + H2O <=> 1,4-Dihydroxy-2-naphthoate + CoA (R07262, EC 3.1.2.28). Catalysed by 1,4-dihydroxy-2-naphthoyl-CoA hydrolase: MicB006_5478.
- 2-Phosphoglycolate <=> Glycolate. 2-Phosphoglycolate + H2O <=> Glycolate + Orthophosphate (R01334, EC 3.1.3.18). Catalysed by phosphoglycolate phosphatase: MicB006_0512.
- Glycolate + Oxygen <=> Glyoxylate + Hydrogen peroxide (R00475, EC 1.1.3.15). Catalysed by glycolate dehydrogenase FAD-linked subunit: MicB006_1791; glycolate dehydrogenase FAD-binding subunit: MicB006_0336.
- Hydrogen peroxide <=> Oxygen. 2 Hydrogen peroxide <=> Oxygen + 2 H2O (R00009, EC 1.11.1.6). Catalysed by catalase: MicB006_5101.
- Glyoxylate + L-Glutamate <=> 2-Oxoglutarate + Glycine. Glycine + 2-Oxoglutarate <=> Glyoxylate + L-Glutamate (R00372, EC 2.6.1.-). Catalysed by 2-aminoadipate transaminase: MicB006_6182, MicB006_6301.
- Glycine <=> L-Serine. 5,10-Methylenetetrahydrofolate + Glycine + H2O <=> Tetrahydrofolate + L-Serine (R00945, EC 2.1.2.1). Catalysed by glycine hydroxymethyltransferase: MicB006_2519, MicB006_4159.
- Glycine <=> Ammonia. Glycine + Tetrahydrofolate + NAD+ <=> 5,10-Methylenetetrahydrofolate + Ammonia + CO2 + NADH + H+ (R01221, EC 1.4.1.27). Catalysed by glycine cleavage system P protein (glycine dehydrogenase): MicB006_2267; dihydrolipoyl dehydrogenase: MicB006_3603; glycine cleavage system T protein (aminomethyltransferase): MicB006_3600; glycine cleavage system H protein: MicB006_2277.
- Demethylmenaquinol <=> Menaquinol. Demethylmenaquinol + S-Adenosyl-L-methionine <=> Menaquinol + S-Adenosyl-L-homocysteine (R09736, EC 2.1.1.163). Catalysed by demethylmenaquinone methyltransferase / 2-methoxy-6-polyprenyl-1,4-benzoquinol methylase: MicB006_0402.
- D-Fructose 6-phosphate <=> D-Mannose 6-phosphate. D-Mannose 6-phosphate <=> D-Fructose 6-phosphate (R00772, EC 5.3.1.8). Catalysed by mannose-6-phosphate isomerase: MicB006_1042; glucose/mannose-6-phosphate isomerase: MicB006_1040.
- D-Mannose 6-phosphate <=> D-Mannose 1-phosphate (R01818, EC 5.4.2.8). Catalysed by phosphomannomutase: MicB006_0845.
- D-Mannose 1-phosphate <=> GDP-mannose. GTP + D-Mannose 1-phosphate <=> Diphosphate + GDP-mannose (R00885, EC 2.7.7.13). Catalysed by mannose-1-phosphate guanylyltransferase: MicB006_0994.
- Isopenicillin N <=> Penicillin N (R04147, EC 5.1.1.17). Catalysed by isopenicillin-N epimerase: MicB006_1421.
- Anthraniloyl-CoA <=> 2-Methylquinolin-4-ol. Anthraniloyl-CoA + 2 Malonyl-CoA <=> 2-Methylquinolin-4-ol + 3 CO2 + 3 CoA (R12049, EC 2.3.1.-). Catalysed by acyl carrier protein: MicB006_2054, MicB006_2543, MicB006_2735, MicB006_2822, MicB006_2825, MicB006_3724.
- Indoleglycerol phosphate <=> Indole. Indoleglycerol phosphate <=> Indole + D-Glyceraldehyde 3-phosphate (R02340, EC 4.2.1.20). Catalysed by tryptophan synthase alpha chain: MicB006_3419; tryptophan synthase beta chain: MicB006_3420.
- L-Methionine <=> S-Adenosyl-L-methionine. Orthophosphate + Diphosphate + S-Adenosyl-L-methionine <=> ATP + L-Methionine + H2O (R00177, EC 2.5.1.6). Catalysed by S-adenosylmethionine synthetase: MicB006_5409.
- L-4-Hydroxyphenylglycine + L-Arginine + L-Serine <=> Nocardicin G. 5 ATP + 3 L-4-Hydroxyphenylglycine + L-Arginine + L-Serine + H2O <=> 5 AMP + 5 Diphosphate + Nocardicin G + L-4-Hydroxyphenylglycyl-L-arginine (R10880). Catalysed by MbtH protein: MicB006_5892.
- dTDP-3,4-dioxo-2,6-dideoxy-D-glucose <=> dTDP-4-oxo-2,6-dideoxy-D-allose. dTDP-3,4-dioxo-2,6-dideoxy-D-glucose + NADPH + H+ <=> dTDP-4-oxo-2,6-dideoxy-D-allose + NADP+ (R11051, EC 1.1.1.-). Catalysed by NDP-hexose C3-ketoreductase / dTDP-4-oxo-2-deoxy-alpha-D-pentos-2-ene 2,3-reductase: MicB006_0526.
- dTDP-3,4-dioxo-2,6-dideoxy-D-glucose <=> dTDP-3-amino-2,3,6-trideoxy-4-keto-D-glucose. dTDP-3,4-dioxo-2,6-dideoxy-D-glucose + L-Glutamate <=> dTDP-3-amino-2,3,6-trideoxy-4-keto-D-glucose + 2-Oxoglutarate (R06631, EC 2.6.1.-). Catalysed by dTDP-3-amino-2,3,6-trideoxy-4-keto-D-glucose/dTDP-3-amino-3,4,6-trideoxy-alpha-D-glucose/dTDP-2,6-dideoxy-D-kanosamine transaminase: MicB006_4930.
- L-Aspartate <=> (2S)-2-Nitrobutanedioate. L-Aspartate + 3 NADPH + 3 H+ + 3 Oxygen <=> (2S)-2-Nitrobutanedioate + 3 NADP+ + 4 H2O (R12907, EC 1.14.13.248). Catalysed by L-aspartate N-monooxygenase (nitrosuccinate-forming): MicB006_2940.
- (2S)-2-Nitrobutanedioate <=> Nitrite. (2S)-2-Nitrobutanedioate <=> Fumarate + Nitrite (R12947, EC 4.3.99.5). Catalysed by nitrosuccinate lyase: MicB006_2941.
- 2,7-Dihydroxy-5-methyl-1-naphthoate <=> 2-Hydroxy-7-methoxy-5-methyl-1-naphthoate. S-Adenosyl-L-methionine + 2,7-Dihydroxy-5-methyl-1-naphthoate <=> S-Adenosyl-L-homocysteine + 2-Hydroxy-7-methoxy-5-methyl-1-naphthoate (R10963, EC 2.1.1.303). Catalysed by 2,7-dihydroxy-5-methyl-1-naphthoate 7-O-methyltransferase: MicB006_2815.
- (S)-beta-Tyrosyl-[pcp] <=> (S)-3-Chloro-beta-tyrosyl-[pcp]. (S)-beta-Tyrosyl-[pcp] + FADH2 + Cl- + Oxygen + H+ <=> (S)-3-Chloro-beta-tyrosyl-[pcp] + FAD + 2 H2O (R11368, EC 1.14.19.-). Catalysed by flavin reductase: MicB006_4937.
- dTDP-3-oxo-4,6-dideoxy-D-glucose <=> dTDP-3-amino-3,4,6-trideoxy-D-glucose. dTDP-3-oxo-4,6-dideoxy-D-glucose + L-Glutamate <=> dTDP-3-amino-3,4,6-trideoxy-D-glucose + 2-Oxoglutarate (R06426, EC 2.6.1.106). Catalysed by dTDP-3-amino-2,3,6-trideoxy-4-keto-D-glucose/dTDP-3-amino-3,4,6-trideoxy-alpha-D-glucose/dTDP-2,6-dideoxy-D-kanosamine transaminase: MicB006_4930.
- L-Lysine <=> N6-Hydroxy-L-lysine. L-Lysine + Oxygen + NADPH + H+ <=> N6-Hydroxy-L-lysine + NADP+ + H2O (R00448, EC 1.14.13.59). Catalysed by lysine N6-hydroxylase: MicB006_2881.
- delta-Carotene <=> alpha-Carotene (R06962, EC 5.5.1.19). Catalysed by lycopene beta-cyclase: MicB006_2343.
- (R)-2-Aza-beta-tyrosyl-[pcp] <=> (R)-2-Aza-3-chloro-beta-tyrosyl-[pcp]. (R)-2-Aza-beta-tyrosyl-[pcp] + FADH2 + Cl- + Oxygen + H+ <=> (R)-2-Aza-3-chloro-beta-tyrosyl-[pcp] + FAD + 2 H2O (R11393, EC 1.14.19.-). Catalysed by flavin reductase: MicB006_4937.
- Fe-coproporphyrin III <=> Heme. Fe-coproporphyrin III + 2 Hydrogen peroxide <=> Heme + 2 CO2 + 4 H2O (R11522, EC 1.3.98.5). Catalysed by hydrogen peroxide-dependent heme synthase: MicB006_1653.
- L-Arogenate <=> L-Phenylalanine. L-Arogenate <=> L-Phenylalanine + H2O + CO2 (R00691, EC 4.2.1.51). Catalysed by prephenate dehydratase: MicB006_6234.
- O-Acetyl-L-serine + Hydrogen sulfide <=> L-Cysteine. O-Acetyl-L-serine + Hydrogen sulfide <=> L-Cysteine + Acetate (R00897, EC 2.5.1.47). Catalysed by cysteine synthase: MicB006_0361.
- Cadaverine => N-Hydroxycadaverine. Cadaverine + FADH2 + Oxygen <=> N-Hydroxycadaverine + FAD + H2O (R13598, EC 1.14.13.-). Catalysed by putrescine/cadaverine/1,3-diaminopropane N-hydroxylase: MicB006_2754.
- Acyl-carrier protein + Malonyl-CoA <=> Malonyl-[acyl-carrier protein]. Malonyl-CoA + Acyl-carrier protein <=> CoA + Malonyl-[acyl-carrier protein] (R01626, EC 2.3.1.39). Catalysed by [acyl-carrier-protein] S-malonyltransferase: MicB006_3722.
- Ultra-long-chain mono-unsaturated trans-2-enoyl-[acyl-carrier protein] <=> Ultra-long-chain mono-unsaturated acyl-[acyl-carrier protein]. Ultra-long-chain mono-unsaturated acyl-[acyl-carrier protein] + NAD+ <=> Ultra-long-chain mono-unsaturated trans-2-enoyl-[acyl-carrier protein] + NADH + H+ (R13269, EC 1.3.1.118). Catalysed by meromycolic acid enoyl-[acyl-carrier protein] reductase: MicB006_3233.
- Ultra-long-chain di-unsaturated trans-2-enoyl-[acyl-carrier protein] <=> Ultra-long-chain di-unsaturated acyl-[acyl-carrier protein]. Ultra-long-chain di-unsaturated acyl-[acyl-carrier protein] + NAD+ <=> Ultra-long-chain di-unsaturated trans-2-enoyl-[acyl-carrier protein] + NADH + H+ (R13273, EC 1.3.1.118). Catalysed by meromycolic acid enoyl-[acyl-carrier protein] reductase: MicB006_3233.
- Acetyl-CoA <=> Malonyl-CoA. ATP + Acetyl-CoA + HCO3- <=> ADP + Orthophosphate + Malonyl-CoA (R00742, EC 6.4.1.2). Catalysed by acetyl-CoA carboxylase, biotin carboxylase subunit: MicB006_0066, MicB006_2551; acetyl-CoA carboxylase biotin carboxyl carrier protein: MicB006_2552, MicB006_4266; acetyl-CoA/propionyl-CoA/long-chain acyl-CoA carboxylase, biotin carboxylase, biotin carboxyl carrier protein: MicB006_0869.
- Acetaldehyde <=> Acetate. Acetaldehyde + NAD+ + H2O <=> Acetate + NADH + H+ (R00710, EC 1.2.1.3). Catalysed by aldehyde dehydrogenase (NAD+): MicB006_0841, MicB006_5347.
- Acetate <=> Acetyl-CoA. ATP + Acetate + CoA <=> AMP + Diphosphate + Acetyl-CoA (R00235, EC 6.2.1.1). Catalysed by acetyl-CoA synthetase: MicB006_0438.
- Propanoyl-CoA + Acetyl-CoA <=> 2-Methylacetoacetyl-CoA. Propanoyl-CoA + Acetyl-CoA <=> CoA + 2-Methylacetoacetyl-CoA (R00927, EC 2.3.1.16). Catalysed by acetyl-CoA acyltransferase: MicB006_5684, MicB006_1646, MicB006_6176.
- cis-beta-D-Glucosyl-2-hydroxycinnamate <=> cis-2-Hydroxycinnamate. cis-beta-D-Glucosyl-2-hydroxycinnamate + H2O <=> cis-2-Hydroxycinnamate + D-Glucose (R04998, EC 3.2.1.21). Catalysed by beta-glucosidase: MicB006_2197; beta-glucosidase: MicB006_1692, MicB006_1738, MicB006_2158, MicB006_3094, MicB006_3165, MicB006_3715.
- Acetaldehyde <=> Acetate. Acetaldehyde + NADP+ + H2O <=> Acetate + NADPH + H+ (R00711, EC 1.2.1.-). Catalysed by aldehyde dehydrogenase: MicB006_1021.
- Malonyl-CoA <=> 3-Hydroxyhexadeca-4,6,8,10,12,14-hexaenoyl-[acp]. 8 Malonyl-CoA + 7 NADPH + 7 H+ + Acyl-carrier protein <=> 3-Hydroxyhexadeca-4,6,8,10,12,14-hexaenoyl-[acp] + 8 CoA + 8 CO2 + 6 H2O + 7 NADP+ (R11435). Catalysed by enediyne polyketide synthase: MicB006_4939.
- 3-Hydroxyhexadeca-4,6,8,10,12,14-hexaenoyl-[acp] <=> 1,3,5,7,9,11,13-Pentadecaheptaene. 3-Hydroxyhexadeca-4,6,8,10,12,14-hexaenoyl-[acp] <=> 1,3,5,7,9,11,13-Pentadecaheptaene + CO2 + Acyl-carrier protein (R11436). Catalysed by enediyne core biosynthesis thioesterase: MicB006_4938.
- Malonyl-CoA <=> Dodecanoyl-[acyl-carrier protein]. Malonyl-CoA + Acetyl-CoA <=> Dodecanoyl-[acyl-carrier protein] (R11671). Catalysed by 3-oxoacyl-[acyl-carrier protein] reductase: MicB006_0197, MicB006_0474, MicB006_0715, MicB006_3103, MicB006_3293, MicB006_3754, MicB006_3869, MicB006_4199, MicB006_5697, MicB006_5828; [acyl-carrier-protein] S-malonyltransferase: MicB006_3722.
- Glycerone phosphate <=> sn-Glycerol 1-phosphate. sn-Glycerol 1-phosphate + NAD+ <=> Glycerone phosphate + NADH + H+ (R05679, EC 1.1.1.261). Catalysed by glycerol-1-phosphate dehydrogenase [NAD(P)+]: MicB006_6201.
- 3-(O-Geranylgeranyl)-sn-glycerol 1-phosphate <=> 2,3-Bis-(O-geranylgeranyl)-sn-glycerol 1-phosphate. Geranylgeranyl diphosphate + 3-(O-Geranylgeranyl)-sn-glycerol 1-phosphate <=> Diphosphate + 2,3-Bis-(O-geranylgeranyl)-sn-glycerol 1-phosphate (R04520, EC 2.5.1.42). Catalysed by geranylgeranylglycerol-phosphate geranylgeranyltransferase: MicB006_2813.
- Glycerone phosphate <=> sn-Glycerol 1-phosphate. sn-Glycerol 1-phosphate + NADP+ <=> Glycerone phosphate + NADPH + H+ (R05680, EC 1.1.1.261). Catalysed by glycerol-1-phosphate dehydrogenase [NAD(P)+]: MicB006_6201.
- Pyruvate <=> Phosphoenolpyruvate. ATP + Pyruvate <=> ADP + Phosphoenolpyruvate (R00200, EC 2.7.1.40). Catalysed by pyruvate kinase: MicB006_3396.
- Pyruvate <=> Acetyl-CoA. Pyruvate + CoA + NAD+ <=> Acetyl-CoA + CO2 + NADH + H+ (R00209, EC 1.2.1.104). Catalysed by pyruvate dehydrogenase E1 component: MicB006_1300, MicB006_3713; dihydrolipoyl dehydrogenase: MicB006_3603; pyruvate dehydrogenase E2 component (dihydrolipoyllysine-residue acetyltransferase): MicB006_3604.
- Pyruvate <=> Acetyl-CoA. 2 Reduced ferredoxin + Acetyl-CoA + CO2 + 2 H+ <=> 2 Oxidized ferredoxin + Pyruvate + CoA (R01196, EC 1.2.7.11). Catalysed by 2-oxoglutarate/2-oxoacid ferredoxin oxidoreductase subunit alpha: MicB006_0688; 2-oxoglutarate/2-oxoacid ferredoxin oxidoreductase subunit beta: MicB006_0687.
- Oxaloacetate <=> Phosphoenolpyruvate. GTP + Oxaloacetate <=> GDP + Phosphoenolpyruvate + CO2 (R00431, EC 4.1.1.32). Catalysed by phosphoenolpyruvate carboxykinase (GTP): MicB006_0892.
- Oxaloacetate <=> Phosphoenolpyruvate. ITP + Oxaloacetate <=> IDP + Phosphoenolpyruvate + CO2 (R00726, EC 4.1.1.32). Catalysed by phosphoenolpyruvate carboxykinase (GTP): MicB006_0892.
- 4-Coumarate <=> 4-Hydroxystyrene. 4-Coumarate <=> 4-Hydroxystyrene + CO2 (R02952, EC 4.1.1.102). Catalysed by flavin prenyltransferase: MicB006_0357.
- Sinapyl alcohol <=> Syringyl lignin (R03919, EC 1.11.1.21). Catalysed by catalase-peroxidase: MicB006_2800.
- Dopamine <=> 3,4-Dihydroxyphenylacetaldehyde. Dopamine + H2O + Oxygen <=> 3,4-Dihydroxyphenylacetaldehyde + Ammonia + Hydrogen peroxide (R04300, EC 1.4.3.4). Catalysed by monoamine oxidase: MicB006_2632.
- 3-(4-Hydroxyphenyl)pyruvate <=> (S)-4-Hydroxymandelate. 3-(4-Hydroxyphenyl)pyruvate + Oxygen <=> (S)-4-Hydroxymandelate + CO2 (R06632, EC 1.13.11.46). Catalysed by 4-hydroxymandelate synthase: MicB006_2537.
- (S)-4-Hydroxymandelate <=> 4-Hydroxyphenylglyoxylate. (S)-4-Hydroxymandelate + Oxygen <=> 4-Hydroxyphenylglyoxylate + Hydrogen peroxide (R06633, EC 1.1.3.46). Catalysed by 4-hydroxymandelate oxidase: MicB006_2522, MicB006_2968.
- 4-Hydroxyphenylglyoxylate <=> L-4-Hydroxyphenylglycine. 4-Hydroxyphenylglyoxylate + L-Tyrosine <=> L-4-Hydroxyphenylglycine + 3-(4-Hydroxyphenyl)pyruvate (R06626, EC 2.6.1.103). Catalysed by (S)-3,5-dihydroxyphenylglycine transaminase: MicB006_2521.
- L-Tyrosine <=> 3-(4-Hydroxyphenyl)pyruvate. L-Tyrosine + 2-Oxoglutarate <=> 3-(4-Hydroxyphenyl)pyruvate + L-Glutamate (R00734, EC 2.6.1.9). Catalysed by histidinol-phosphate aminotransferase: MicB006_1868, MicB006_2810, MicB006_3451, MicB006_3995.
- Coniferyl alcohol <=> Guaiacyl lignin (R02596, EC 1.11.1.21). Catalysed by catalase-peroxidase: MicB006_2800.
- 4-Coumaryl alcohol <=> p-Hydroxyphenyl lignin (R04007, EC 1.11.1.21). Catalysed by catalase-peroxidase: MicB006_2800.
- all-trans-Neurosporene <=> beta-Zeacarotene (R04801, EC 5.5.1.19). Catalysed by lycopene beta-cyclase: MicB006_2343.
- Isopentenyl diphosphate + Geranyl diphosphate <=> 2-cis,6-trans-Farnesyl diphosphate. Geranyl diphosphate + Isopentenyl diphosphate <=> 2-cis,6-trans-Farnesyl diphosphate + Diphosphate (R08528, EC 2.5.1.68). Catalysed by short-chain Z-isoprenyl diphosphate synthase: MicB006_0895.
- 2-cis,6-trans-Farnesyl diphosphate <=> trans,polycis-Polyprenyl diphosphate. 2-cis,6-trans-Farnesyl diphosphate + n Isopentenyl diphosphate <=> n Diphosphate + trans,polycis-Polyprenyl diphosphate (R09731, EC 2.5.1.88). Catalysed by trans,polycis-polyprenyl diphosphate synthase: MicB006_3858.
- Dimethylallyl diphosphate <=> tRNA containing 6-isopentenyladenosine. Dimethylallyl diphosphate + tRNA adenine <=> Diphosphate + tRNA containing 6-isopentenyladenosine (R01122, EC 2.5.1.75). Catalysed by tRNA dimethylallyltransferase: MicB006_1578.
- Dimethylallyl diphosphate <=> 1-Hydroxy-2-methyl-2-butenyl 4-diphosphate. Dimethylallyl diphosphate + 2 Oxidized ferredoxin + H2O <=> 1-Hydroxy-2-methyl-2-butenyl 4-diphosphate + 2 Reduced ferredoxin + 2 H+ (R08210, EC 1.17.7.4). Catalysed by 4-hydroxy-3-methylbut-2-en-1-yl diphosphate reductase: MicB006_0914.
- Chorismate <=> 3-[(1-Carboxyvinyl)oxy]benzoate. Chorismate <=> 3-[(1-Carboxyvinyl)oxy]benzoate + H2O (R10666, EC 4.2.1.151). Catalysed by chorismate dehydratase: MicB006_0389.
- 3-[(1-Carboxyvinyl)oxy]benzoate <=> 6-Amino-6-deoxyfutalosine. S-Adenosyl-L-methionine + 3-[(1-Carboxyvinyl)oxy]benzoate + H2O <=> 6-Amino-6-deoxyfutalosine + L-Methionine + HCO3- (R10667, EC 2.5.1.120). Catalysed by aminodeoxyfutalosine synthase: MicB006_0371.
- Dehypoxanthine futalosine <=> Cyclic dehypoxanthine futalosine. Dehypoxanthine futalosine + S-Adenosyl-L-methionine <=> Cyclic dehypoxanthine futalosine + 5'-Deoxyadenosine + L-Methionine (R08588, EC 1.21.98.1). Catalysed by cyclic dehypoxanthinyl futalosine synthase: MicB006_0400.
- Cyclic dehypoxanthine futalosine <=> 1,4-Dihydroxy-6-naphthoate. Cyclic dehypoxanthine futalosine <=> 1,4-Dihydroxy-6-naphthoate + Glycerone (R08589, EC 4.1.99.29). Catalysed by 5,8-dihydroxy-2-naphthoate synthase: MicB006_0514.
- Menaquinone <=> Menaquinol. Menaquinone + H+ + NADH <=> Menaquinol + NAD+ (R02964, EC 1.6.5.2). Catalysed by NAD(P)H dehydrogenase (quinone): MicB006_2927, MicB006_3170.
- 6-Amino-6-deoxyfutalosine <=> Futalosine. 6-Amino-6-deoxyfutalosine + H2O <=> Futalosine + Ammonia (R10695, EC 3.5.4.40). Catalysed by aminodeoxyfutalosine deaminase: MicB006_4944, MicB006_5310.
- Futalosine <=> Dehypoxanthine futalosine. Futalosine + H2O <=> Dehypoxanthine futalosine + Hypoxanthine (R08587, EC 3.2.2.26). Catalysed by futalosine hydrolase: MicB006_0517.
- Phenazine-1-carboxylate <=> 1-Hydroxyphenazine. Phenazine-1-carboxylate + NADH + Oxygen + H+ <=> 1-Hydroxyphenazine + NAD+ + CO2 + H2O (R11578, EC 1.14.13.218). Catalysed by 5-methylphenazine-1-carboxylate 1-monooxygenase: MicB006_2976.
- (2S,3S)-2,3-Dihydro-2,3-dihydroxybenzoate <=> 2,3-Dihydroxybenzoate. (2S,3S)-2,3-Dihydro-2,3-dihydroxybenzoate + NAD+ <=> 2,3-Dihydroxybenzoate + NADH + H+ (R01505, EC 1.3.1.28). Catalysed by 2,3-dihydro-2,3-dihydroxybenzoate dehydrogenase: MicB006_2899.
- Phylloquinol <=> Phylloquinone. Phylloquinone + NADH + H+ <=> Phylloquinol + NAD+ (R03816, EC 1.6.5.2). Catalysed by NAD(P)H dehydrogenase (quinone): MicB006_2927, MicB006_3170.
- L-Valine <=> 3-Methyl-2-oxobutanoic acid. L-Valine + H2O + NAD+ <=> 3-Methyl-2-oxobutanoic acid + Ammonia + NADH + H+ (R01434, EC 1.4.1.23). Catalysed by valine dehydrogenase (NAD+): MicB006_0216.
- L-Histidine <=> Histamine. L-Histidine <=> Histamine + CO2 (R01167, EC 4.1.1.22). Catalysed by histidine decarboxylase: MicB006_4748.
- 2-Oxoglutarate <=> Succinyl-CoA. 2 Reduced ferredoxin + Succinyl-CoA + CO2 + 2 H+ <=> 2 Oxidized ferredoxin + 2-Oxoglutarate + CoA (R01197, EC 1.2.7.11, 1.2.7.3). Catalysed by 2-oxoglutarate/2-oxoacid ferredoxin oxidoreductase subunit alpha: MicB006_0688; 2-oxoglutarate/2-oxoacid ferredoxin oxidoreductase subunit beta: MicB006_0687.
- 2-Oxoglutarate <=> Succinyl-CoA. 2-Oxoglutarate + CoA + NAD+ <=> Succinyl-CoA + CO2 + NADH + H+ (R08549, EC 1.2.1.105). Catalysed by dihydrolipoyl dehydrogenase: MicB006_3603; multifunctional 2-oxoglutarate metabolism enzyme: MicB006_4236.
- L-Glutamate <=> 2-Oxoglutarate. 2 L-Glutamate + NADP+ <=> L-Glutamine + 2-Oxoglutarate + NADPH + H+ (R00114, EC 1.4.1.13). Catalysed by glutamate synthase (NADPH) large chain: MicB006_3414; glutamate synthase (NADPH) small chain: MicB006_3413.
- L-Glutamate <=> L-Glutamyl 5-phosphate. ATP + L-Glutamate <=> ADP + L-Glutamyl 5-phosphate (R00239, EC 2.7.2.11). Catalysed by glutamate 5-kinase: MicB006_4589.
- L-Glutamate <=> N-Acetyl-L-glutamate. Acetyl-CoA + L-Glutamate <=> CoA + N-Acetyl-L-glutamate (R00259, EC 2.3.1.1). Catalysed by amino-acid N-acetyltransferase: MicB006_0932; glutamate N-acetyltransferase / amino-acid N-acetyltransferase: MicB006_5451; N-acetylglutamate synthase: MicB006_4338.
- N-Acetyl-L-glutamate <=> N-Acetyl-L-glutamate 5-phosphate. ATP + N-Acetyl-L-glutamate <=> ADP + N-Acetyl-L-glutamate 5-phosphate (R02649, EC 2.7.2.8). Catalysed by acetylglutamate kinase: MicB006_5452.
- Links L-2,4-Diaminobutanoate and 1,3-Diaminopropane. L-2,4-Diaminobutanoate <=> 1,3-Diaminopropane + CO2 (R07650, EC 4.1.1.86). Catalysed by L-2,4-diaminobutyrate decarboxylase: MicB006_2753.
- Uroporphyrinogen I <=> Coproporphyrinogen I. Uroporphyrinogen I <=> Coproporphyrinogen I + 4 CO2 (R04972, EC 4.1.1.37). Catalysed by uroporphyrinogen decarboxylase: MicB006_1651.
- Coproporphyrinogen III <=> Coproporphyrin III. Coproporphyrinogen III + 3 Oxygen <=> Coproporphyrin III + 3 Hydrogen peroxide (R04178, EC 1.3.3.15). Catalysed by protoporphyrinogen/coproporphyrinogen III oxidase: MicB006_1652.
- Protoporphyrin <=> Magnesium protoporphyrin. ATP + Protoporphyrin + Magnesium cation + H2O <=> ADP + Orthophosphate + Magnesium protoporphyrin + 2 H+ (R03877, EC 6.6.1.1). Catalysed by magnesium chelatase subunit I: MicB006_1086.
- Heme <=> Heme O. Heme + H2O + trans,trans-Farnesyl diphosphate <=> Heme O + Diphosphate (R07411, EC 2.5.1.141). Catalysed by heme o synthase: MicB006_3317.
- Heme O <=> Heme A. Heme O + H2O + 2 Acceptor <=> Heme A + 2 Reduced acceptor (R07412, EC 1.17.99.9). Catalysed by heme a synthase: MicB006_3313.
- Heme <=> Biliverdin. Heme + 6 Reduced ferredoxin + 3 Oxygen + 6 H+ <=> Biliverdin + Fe2+ + CO + 6 Oxidized ferredoxin + 3 H2O (R11579, EC 1.14.15.20). Catalysed by heme oxygenase (biliverdin-producing, ferredoxin): MicB006_2711.
- 3-Phospho-D-glycerate <=> 3-Phospho-D-glyceroyl phosphate. ATP + 3-Phospho-D-glycerate <=> ADP + 3-Phospho-D-glyceroyl phosphate (R01512, EC 2.7.2.3). Catalysed by phosphoglycerate kinase: MicB006_3327.
- 3-Phospho-D-glycerate <=> 3-Phosphonooxypyruvate. 3-Phospho-D-glycerate + NAD+ <=> 3-Phosphonooxypyruvate + NADH + H+ (R01513, EC 1.1.1.95). Catalysed by D-3-phosphoglycerate dehydrogenase / 2-oxoglutarate reductase: MicB006_1325.
- L-Serine <=> Pyruvate. L-Serine <=> Pyruvate + Ammonia (R00220, EC 4.3.1.17, 4.3.1.19). Catalysed by L-serine dehydratase: MicB006_0539; threonine dehydratase: MicB006_0334, MicB006_0977, MicB006_3649.
- O-Phospho-L-serine <=> 3-Phosphonooxypyruvate. O-Phospho-L-serine + 2-Oxoglutarate <=> 3-Phosphonooxypyruvate + L-Glutamate (R04173, EC 2.6.1.52). Catalysed by phosphoserine aminotransferase: MicB006_0528.
- L-Serine <=> L-Cysteine. L-Serine + Hydrogen sulfide <=> L-Cysteine + H2O (R00891, EC 4.2.1.22). Catalysed by cystathionine beta-synthase: MicB006_0964.
- L-Serine <=> L-Cystathionine. L-Serine + L-Homocysteine <=> L-Cystathionine + H2O (R01290, EC 4.2.1.22). Catalysed by cystathionine beta-synthase: MicB006_0964.
- L-Cystathionine <=> L-Cysteine. L-Cystathionine + H2O <=> L-Cysteine + Ammonia + 2-Oxobutanoate (R01001, EC 4.4.1.1). Catalysed by cystathionine gamma-lyase: MicB006_1361.
- L-Cystathionine <=> L-Homocysteine. L-Cystathionine + H2O <=> L-Homocysteine + Ammonia + Pyruvate (R01286, EC 4.4.1.13). Catalysed by cysteine-S-conjugate beta-lyase: MicB006_2145.
- L-Homocysteine <=> L-Methionine. 5-Methyltetrahydrofolate + L-Homocysteine <=> Tetrahydrofolate + L-Methionine (R00946, EC 2.1.1.13). Catalysed by 5-methyltetrahydrofolate--homocysteine methyltransferase: MicB006_6035.
- 2-(2'-Methylthio)ethylmalic acid <=> 3-(2'-Methylthio)ethylmalic acid (R08620, EC 4.2.1.170). Catalysed by 3-isopropylmalate/(R)-2-methylmalate dehydratase large subunit: MicB006_1352.
- 2-Oxo-5-methylthiopentanoic acid <=> Homomethionine. 2-Oxo-5-methylthiopentanoic acid + L-Amino acid <=> Homomethionine + 2-Oxo acid (R08622, EC 2.6.1.-). Catalysed by branched-chain amino acid aminotransferase: MicB006_1329.
- L-Homocysteine <=> L-Methionine. 5-Methyltetrahydropteroyltri-L-glutamate + L-Homocysteine <=> Tetrahydropteroyltri-L-glutamate + L-Methionine (R04405, EC 2.1.1.14). Catalysed by 5-methyltetrahydropteroyltriglutamate--homocysteine methyltransferase: MicB006_3008.
- D-Glycerate <=> 2-Phospho-D-glycerate. D-Glycerate + ATP <=> 2-Phospho-D-glycerate + ADP (R08572, EC 2.7.1.165). Catalysed by glycerate 2-kinase: MicB006_3579.
- 2-Phospho-D-glycerate <=> Phosphoenolpyruvate. 2-Phospho-D-glycerate <=> Phosphoenolpyruvate + H2O (R00658, EC 4.2.1.11). Catalysed by enolase 1/2/3: MicB006_0929.
- 2-Phospho-D-glycerate <=> 3-Phospho-D-glycerate (R01518, EC 5.4.2.11). Catalysed by 2,3-bisphosphoglycerate-dependent phosphoglycerate mutase: MicB006_1725.
- Ammonia <=> L-Glutamine. L-Glutamine + H2O <=> L-Glutamate + Ammonia (R00256, EC 3.5.1.2, 6.3.5.5). Catalysed by carbamoyl-phosphate synthase large subunit: MicB006_5401; carbamoyl-phosphate synthase small subunit: MicB006_5400; phosphoribosylformylglycinamidine synthase subunit PurQ / glutaminase: MicB006_0205.
- Acarbose <=> Acarbose 7IV-phosphate. ATP + Acarbose <=> ADP + Acarbose 7IV-phosphate (R11184, EC 2.7.1.187). Catalysed by acarbose 7IV-phosphotransferase: MicB006_3678.
- L-Proline <=> (S)-1-Pyrroline-5-carboxylate. L-Proline + NAD+ <=> (S)-1-Pyrroline-5-carboxylate + NADH + H+ (R01248, EC 1.5.1.2). Catalysed by pyrroline-5-carboxylate reductase: MicB006_3531.
- L-Proline <=> (S)-1-Pyrroline-5-carboxylate. L-Proline + NADP+ <=> (S)-1-Pyrroline-5-carboxylate + NADPH + H+ (R01251, EC 1.5.1.2). Catalysed by pyrroline-5-carboxylate reductase: MicB006_3531.
- L-Proline <=> (S)-1-Pyrroline-5-carboxylate. L-Proline + Quinone <=> (S)-1-Pyrroline-5-carboxylate + Hydroquinone (R01253, EC 1.5.5.2). Catalysed by proline dehydrogenase: MicB006_4673.
- ATP + Glycerol <=> ADP + sn-Glycerol 3-phosphate (R00847, EC 2.7.1.30). Catalysed by glycerol kinase: MicB006_4285.
- Links sn-Glycerol 3-phosphate and Glycerol. sn-Glycerol 3-phosphate + H2O <=> Glycerol + Orthophosphate (R00841, EC 3.1.3.21). Catalysed by glycerol-1-phosphatase: MicB006_5485.
- Links D-Glyceraldehyde and D-Glycerate. D-Glyceraldehyde + NAD+ + H2O <=> D-Glycerate + NADH + H+ (R01752, EC 1.2.1.3). Catalysed by aldehyde dehydrogenase (NAD+): MicB006_0841, MicB006_5347.
- Links Triacylglycerol and 1,2-Diacyl-sn-glycerol. Triacylglycerol + H2O <=> 1,2-Diacyl-sn-glycerol + Fatty acid (R02250, EC 3.1.1.3). Catalysed by triacylglycerol lipase: MicB006_3401.
- CDP-diacylglycerol <=> Phosphatidylserine. CDP-diacylglycerol + L-Serine <=> CMP + Phosphatidylserine (R01800, EC 2.7.8.8). Catalysed by CDP-diacylglycerol---serine O-phosphatidyltransferase: MicB006_4423.
- Phosphatidylserine <=> Phosphatidylethanolamine. Phosphatidylserine <=> Phosphatidylethanolamine + CO2 (R02055, EC 4.1.1.65). Catalysed by phosphatidylserine decarboxylase: MicB006_4422.
- Phosphatidate <=> CDP-diacylglycerol. CTP + Phosphatidate <=> Diphosphate + CDP-diacylglycerol (R01799, EC 2.7.7.41). Catalysed by phosphatidate cytidylyltransferase: MicB006_1435.
- Phosphatidate <=> 1-Acyl-sn-glycerol 3-phosphate. Phosphatidate + CoA <=> 1-Acyl-sn-glycerol 3-phosphate + Acyl-CoA (R02241, EC 2.3.1.51). Catalysed by 1-acyl-sn-glycerol-3-phosphate acyltransferase: MicB006_1359, MicB006_3539, MicB006_3920.
- 1,2-Diacyl-sn-glycerol <=> Phosphatidate. ATP + 1,2-Diacyl-sn-glycerol <=> ADP + Phosphatidate (R02240, EC 2.7.1.107). Catalysed by diacylglycerol kinase (ATP): MicB006_2374, MicB006_2407, MicB006_6082.
- ADP <=> ATP. ATP + NDP <=> ADP + Nucleoside triphosphate (R00331, EC 2.7.4.6). Catalysed by nucleoside-diphosphate kinase: MicB006_3923.
- L-Ornithine <=> L-Glutamate 5-semialdehyde. L-Ornithine + 2-Oxoglutarate <=> L-Glutamate 5-semialdehyde + L-Glutamate (R00667, EC 2.6.1.13). Catalysed by ornithine--oxo-acid transaminase: MicB006_4217.
